Porphyrin and chlorophyll metabolism in Actinomadura chibensis
Subsystem of 392828.3 (emmamglass/ProbioticsAndWomensHealth), a genome-scale metabolic model of Actinomadura chibensis. It holds 49 reactions and 78 genes.
The model file names no subsystems; reactions are grouped by the subsystem or pathway that their identifiers have in BiGG, VMH, KEGG or MetaCyc, so a group may be only a fragment of its pathway.
Gene identifiers with a prefix, such as pth:PTH_0951, appear to be sequence matches in KEGG and can belong to other species.

reaction | equation | compartment | EC | gene rule | PMID
rxn07587_c: S-Adenosyl-L-Methionine:Cobalt-Precorrin-5B (C1)-Methyltransferase | Cobalt-precorrin 5B + S-Adenosyl-L-methionine <=> Cobalt-precorrin 6 + S-Adenosyl-homocysteine + H+ | cytosol | 2.1.1.195 | pth:PTH_0951 or fpr:FP2_02770 or tcu:Tcur_1315 or fpra:CG447_11805 | -
rxn03534_c: Precorrin 5 <=> Precorrin 6X | Precorrin 5 + H2O + S-Adenosyl-L-methionine <=> Precorrin 6A + S-Adenosyl-homocysteine + Acetate + 2 H+ | cytosol | 2.1.1.152 | mbry:B1812_16085 or tbi:Tbis_2504 or ica:Intca_0163 | -
rxn03491_c: S-Adenosyl-L-Methionine:1-Precorrin-6Y C5,15-Methyltransferase (C-12-Decarboxylating) | Precorrin 6B + 2 S-Adenosyl-L-methionine <=> Precorrin 8 + CO2 + 2 S-Adenosyl-homocysteine + 2 H+ | cytosol | 2.1.1.132 | fsy:FsymDg_1214 or tcu:Tcur_1316 or afo:Afer_0808 or tai:Taci_0051 | -
rxn03514_c: S-adenosyl-L-methionine:precorrin-4 C11 methyltransferase | Precorrin 4 + S-Adenosyl-L-methionine <=> Precorrin 5 + S-Adenosyl-homocysteine + H+ | cytosol | 2.1.1.133 | ams:AMIS_67410 or noa:BKM31_07250 | -
rxn30072_c: Precorrin-4 C11-Methyltransferase | Cobalt-precorrin 4 + S-Adenosyl-L-methionine <=> Cobalt-precorrin 5 + S-Adenosyl-homocysteine | cytosol | 2.1.1.133 | ams:AMIS_67410 or noa:BKM31_07250 | -
rxn35413_c: Uroporphyrinogen Methyltransferase | 2 S-Adenosyl-L-methionine + UroporphyrinogenIII <=> Precorrin 2 + 2 S-Adenosyl-homocysteine + H+ | cytosol | 2.1.1.107 | actw:F7P10_24260 or xce:Xcel_1626 or actw:F7P10_08650 | -
rxn03513_c: S-Adenosyl-L-methionine:precorrin-3B C17-methyltransferase | Precorrin 3B + S-Adenosyl-L-methionine <=> Precorrin 4 + S-Adenosyl-homocysteine + 2 H+ | cytosol | 2.1.1.131 | tbi:Tbis_2496 | -
rxn04047_c: precorrin-3B C17-methyltransferase | Cobalt-precorrin 3 + S-Adenosyl-L-methionine <=> Cobalt-precorrin 4 + S-Adenosyl-homocysteine + H+ | cytosol | 2.1.1.131 | tbi:Tbis_2496 | -
rxn02775_c: S-Adenosyl-L-methionine:precorrin-4 C20-methyltransferase | S-Adenosyl-L-methionine + Precorrin 2 <=> Precorrin 3A + S-Adenosyl-homocysteine + H+ | cytosol | 2.1.1.130 | tbi:Tbis_2496 | -
rxn14270_c: S-adenosyl-L-methionine:cobalt-factor-II C20-methyltransferase | S-Adenosyl-L-methionine + Cobalt-precorrin 2 <=> Cobalt-factor III + S-Adenosyl-homocysteine + H+ | cytosol | 2.1.1.151 | tbi:Tbis_2496 | -
rxn03532_c: precorrin-3A,NADH:oxygen oxidoreductase (20-hydroxylating) | NADH + O2 + 2 H+ + Precorrin 3A <=> H2O + NAD + Precorrin 3B | cytosol | 1.14.13.83 | tbi:Tbis_2494 | -
rxn02774_c: S-Adenosyl-L-methionine:uroporphyrin-III C-methyltransferase | NAD + Precorrin 2 <=> NADH + 2 H+ + Sirohydrochlorin | cytosol | 1.3.1.76 | xce:Xcel_1626 or actw:F7P10_08650 | -
rxn37661_c: Anaerobic Cobalt Chelatase | Co2+ + Sirohydrochlorin <=> Cobalt-precorrin 2 + 2 H+ | cytosol | 4.99.1.3 | lgo:JCM16774_2166 or erz:ER308_09765 or kal:KALB_1452 or afo:Afer_0799 or tcu:Tcur_2067 | -
rxn28987_c: Sirohydrochlorin Ferrochelatase | Sirohydrochlorin + Fe2+ <=> Siroheme + 2 H+ | cytosol | 4.99.1.4 | xce:Xcel_1626 or actw:F7P10_08650 | -
rxn03512_c: Precorrin 8X 11,12-methylmutase | 3 H+ + Precorrin 8 <=> Hydrogenobyrinate | cytosol | 5.4.1.2, 5.4.99.61 | noa:BKM31_07270 or csg:Cylst_2113 or actw:F7P10_08665 | -
rxn06887_c: rxn06887 | 2 H2O + 2 ATP + 2 L-Glutamine + Hydrogenobyrinate <=> Hydrogenobyrinate diamide + 2 ADP + 2 Phosphate + 2 L-Glutamate + 2 H+ | cytosol | 6.3.5.9 | noa:BKM31_07285 | -
rxn03540_c: adenosylcobyric acid synthase (glutamine-hydrolysing) | Adenosyl cobyrinate diamide + 4 H2O + 4 ATP + 4 L-Glutamine <=> Adenosylcobyric acid + 4 ADP + 4 Phosphate + 4 L-Glutamate + 4 H+ | cytosol | 6.3.5.10 | nre:BES08_14540 or tcu:Tcur_1288 | -
rxn06979_c: Cobyrinate:L-Glutamine Amido-Ligase (Adp-Forming) | 2 H2O + 2 ATP + 2 L-Glutamine + Cobyrinate <=> Cob(II)yrinate diamide + 2 ADP + 2 Phosphate + 2 L-Glutamate + 2 H+ | cytosol | 6.3.5.11 | noa:BKM31_07285 | -
rxn10476_c: Hydrogenobyrinic-Acid-A,C-Diamide:Cobalt Cobalt-Ligase (Adp-Forming) | H2O + ATP + Co2+ + Hydrogenobyrinate diamide <=> ADP + Phosphate + 5 H+ + Cob(II)yrinate diamide | cytosol | 6.6.1.2 | noa:BKM31_07280 or sfa:Sfla_3028 | -
rxn24142_c: Adenosylcobinamide-Phosphate Synthase | (R)-1-Aminopropan-2-yl phosphate + ATP + Adenosylcobyric acid <=> Adenosyl cobinamide phosphate + ADP + Phosphate + H+ | cytosol | 6.3.1.10 | sgd:ELQ87_30325 or actw:F7P10_08840 | -
rxn04413_c: rxn04413 | GTP + Adenosyl cobinamide <=> GDP + H+ + Adenosyl cobinamide phosphate | cytosol | 2.7.1.156 | adg:Adeg_1704 or tcu:Tcur_3089 | -
rxn03537_c: Adenosyl cobinamide phosphate guanyltransferase | GTP + Adenosyl cobinamide phosphate <=> Adenosylcobinamide-GDP + PPi | cytosol | 2.7.7.62 | adg:Adeg_1704 or tcu:Tcur_3089 | -
rxn19322_c: Cobs | alpha-Ribazole + Adenosylcobinamide-GDP <=> H+ + GMP + Calomide | cytosol | 2.7.8.26 | actw:F7P10_36185 | -
rxn08194_c: Atp:Cob(I)Alamin Co-Beta-Adenosyltransferase | Cbl + ATP <=> Calomide + Triphosphate | cytosol | 2.5.1.17 | noa:BKM31_07290 or actw:F7P10_27200 or tto:Thethe_02117 | -
rxn05029_c: ATP:cobinamide Cobeta-adenosyltransferase | Cobinamide + ATP <=> Triphosphate + Adenosyl cobinamide | cytosol | 2.5.1.17 | noa:BKM31_07290 or actw:F7P10_27200 or tto:Thethe_02117 | -
rxn03535_c: ATP:cob(I)yrinic acid-a,c-diamide Cobeta-adenosyltransferase | Cob(I)yrinate diamide + ATP <=> Adenosyl cobyrinate diamide + Triphosphate | cytosol | 2.5.1.17 | noa:BKM31_07290 or actw:F7P10_27200 or tto:Thethe_02117 | -
rxn05054_c: adenosylcobyric acid:(R)-1-aminopropan-2-ol ligase (ADP-forming) | 1-Aminopropan-2-ol + ATP + Adenosylcobyric acid <=> ADP + Phosphate + H+ + Adenosyl cobinamide | cytosol | 6.3.1.10 | sgd:ELQ87_30325 or actw:F7P10_08840 | -
rxn03541_c: adenosylcobinamide amidohydrolase | 1-Aminopropan-2-ol + Adenosylcobyric acid <=> H2O + Adenosyl cobinamide | cytosol | 3.5.1.90 | mau:Micau_5904 or sesp:BN6_28070 | -
rxn03536_c: Adenosyl cobinamide kinase | Adenosyl cobinamide + ATP <=> Adenosyl cobinamide phosphate + ADP + H+ | cytosol | 2.7.1.156 | adg:Adeg_1704 or tcu:Tcur_3089 | -
rxn03492_c: precorrin-6Y:NADP+ oxidoreductase | NADP + Precorrin 6B <=> Precorrin 6A + NADPH + H+ | cytosol | 1.3.1.54 | noa:BKM31_07260 | -
rxn04050_c: precorrin-6A reductase | NADPH + 2 H+ + Cobalt-precorrin 6 <=> Cobalt-precorrin 6B + NADP | cytosol | 1.3.1.54 | noa:BKM31_07260 | -
rxn38136_c: (S)-4-Amino-5-oxopentanoate 4,5-aminomutase | L-Glutamate1-semialdehyde <=> 5-Aminolevulinate | cytosol | 5.4.3.8 | sci:B446_03930 or kal:KALB_8419 or actw:F7P10_24290 or apre:CNX65_15855 | -
rxn28081_c: 5-Aminolevulinate hydro-lyase(adding 5-aminolevulinate and | 2 5-Aminolevulinate => 2 H2O + H+ + Porphobilinogen | cytosol | 4.2.1.24 | actw:F7P10_24265 | -
rxn30743_c: (4-[2-carboxyethyl]-3-[carboxymethyl]pyrrol-2-yl)methyltransferase (hydrolysing) | 4 Porphobilinogen + H2O => Hydroxymethylbilane + 4 NH3 | cytosol | 2.5.1.61, 4.3.1.8 | actw:F7P10_24255 | -
rxn31104_c: Hydroxymethylbilane hydro-lyase(cyclizing) | Hydroxymethylbilane <=> UroporphyrinogenIII + H2O | cytosol | 4.2.1.75 | euz:DVS28_a3130 or actw:F7P10_24260 or ial:IALB_0540 | -
rxn27432_c: Uroporphyrinogen Iii Decarboxylase | 4 H+ + UroporphyrinogenIII => 4 CO2 + CoproporphyrinogenIII | cytosol | 4.1.1.37 | actw:F7P10_05615 | -
rxn32318_c: Coproporphyrinogen-Iii:S-Adenosyl-L-Methionine Oxidoreductase(Decarboxylating) | CoproporphyrinogenIII + 2 S-Adenosyl-L-methionine <=> 2 5'-Deoxyadenosine + 2 CO2 + 2 L-Methionine + ProtoporphyrinogenIX | cytosol | 1.3.98.3, 1.3.99.22 | sti:Sthe_2394 or csr:Cspa_c34350 or actw:F7P10_07230 | -
rxn31241_c: Protoporphyrinogen Oxidase (Ppox) | 2 ProtoporphyrinogenIX + 3 O2 <=> 6 H2O + 2 Protoporphyrin | cytosol | 1.3.3.4 | actw:F7P10_05600 or lxx:Lxx01060 | -
rxn30378_c: FCLT | Protoporphyrin + Fe2+ <=> Heme + 2 H+ | cytosol | 4.99.1.1 | actw:F7P10_06710 or acij:JS278_00702 | -
rxn38143_c: Heme O Biosynthesis | H2O + Heme + Farnesyldiphosphate <=> hemeO + PPi + H+ | cytosol | 2.5.1.- | actw:F7P10_01195 | -
rxn38539_c: Magnesium-protoporphyrin IX chelatase | Mg + H2O + ATP + Protoporphyrin <=> Mg-protoporphyrin IX + ADP + Phosphate + 3 H+ | cytosol | 6.6.1.1 | tbi:Tbis_2489 or mtuh:I917_06755 or actw:F7P10_30150 or mll:B1R94_17935 or mka:MK0192 or syd:Syncc9605_0209 or paut:Pdca_14000 | -
rxn16331_c: protoporphyrinogen IX:menaquinone oxidoreductase | ProtoporphyrinogenIX + 3 mql7 <=> Protoporphyrin + 3 Menaquinol | cytosol | 1.3.5.3 | nsr:NS506_03685 | -
rxn04052_c: precorrin-8X methylmutase | Cobalt-precorrin 8 <=> Cobyrinate + H+ | cytosol | 5.4.1.2, 5.4.99.60 | noa:BKM31_07270 or csg:Cylst_2113 or actw:F7P10_08665 | -
rxn38087_c: CobT | Dimethylbenzimidazole + Nicotinate ribonucleotide <=> H+ + Niacin + alpha-Ribazole 5'-phosphate | cytosol | 2.4.2.21 | actw:F7P10_08655 or bpl:BURPS1106A_1037 or bpsa:BBU_1201 | -
rxn03150_c: alpha-ribazole 5-phosphate phosphatase | alpha-Ribazole 5'-phosphate + H2O => alpha-Ribazole + Phosphate | cytosol | 3.1.3.73 | actw:F7P10_06785 or mpa:MAP_1980c or psee:FRP1_14835 or rpe:RPE_3847 | -
rxn28309_c: RXN-5285 | Divinylprotochlorophyllide + NADPH + H+ <=> Divinyl chlorophyllide a + NADP | cytosol | 1.3.1.33 | cgc:Cyagr_2400 | -
rxn02716_c: Chlorophyllide-a:NADP+ 7,8-oxidoreductase | Chlorophyllide + NADP <=> Protochlorophyllide + NADPH + H+ | cytosol | 1.3.1.33 | cgc:Cyagr_2400 | -
rxn31826_c: Ferroxidase, Iron Ii:Oxygen Oxidoreductase | O2 + 4 H+ + 4 Fe2+ <=> 4 fe3 + 2 H2O | cytosol | 1.16.3.1 | bana:BARAN1_1224 or actw:F7P10_12240 or actw:F7P10_28230 | -
rxn35415_c: RXN-10642 | UroporphyrinogenI + 4 H+ => CoproporphyrinogenI + 4 CO2 | cytosol | 4.1.1.37 | actw:F7P10_05615 | -